L-aspartate degradation II (aerobic) in Roseicyclus elongatus
Subsystem of Roseibacterium-elongatum (paromita98/RECONSTRUCTION-OF-GENOME-SCALE-METABOLIC-MODEL), a genome-scale metabolic model of Roseicyclus elongatus. It holds 4 reactions and 2 genes.

- NH3 + ATP + L-Glutamate => Phosphate + H+ + ADP + L-Glutamine in the cytosol. L-Glutamate:ammonia ligase (ADP-forming) (EC 6.3.1.2), encoded by NZ_CP004372_1_3327982_3329277. KEGG R00253; MetaNetX MNXR100024.
- L-Aspartate => NH3 + Fumarate in the cytosol. L-Aspartate ammonia-lyase (EC 4.3.1.1), encoded by NZ_CP004372_1_2637787_2636396. KEGG R00490; MetaNetX MNXR96099.
- NH3 + ATP + Undecaprenyl-diphospho-N-acetylmuramoyl-(N-acetylglucosamine)-L-alanyl-D-glutamyl-L-lysyl-D-alanyl-D-alanine => Phosphate + H+ + ADP + Undecaprenyl-diphospho-N-acetylmuramoyl-(N-acetylglucosamine)-L-alanyl-D-glutaminyl-L-lysyl-D-alanyl-D-alanine in the cytosol. glutamine synthetase, putative (EC 6.3.1.2), encoded by NZ_CP004372_1_3327982_3329277.
- NH3 + ATP + Undecaprenyl-diphospho-N-acetylmuramoyl--N-acetylglucosamine-L-ala-D-glu-meso-2-6-diaminopimeloyl-D-ala-D-ala => Phosphate + H+ + ADP + Undecaprenyl-diphospho-N-acetylmuramoyl-(N-acetylglucosamine)-L-alanyl-D-glutaminyl-meso-2,6-diaminopimeloyl-D-alanyl-D-alanine in the cytosol. glutamine synthetase, putative (EC 6.3.1.2), encoded by NZ_CP004372_1_3327982_3329277.